SRR9205974.asm1 (Gibbons-Lab/2021_microbiome_course_data): Pentose phosphate pathway
Organism: an organism or community that the file does not name
16 reactions and 21 genes.
The model file names no subsystems; reactions are grouped by the subsystem or pathway that their identifiers have in BiGG, VMH, KEGG or MetaCyc, so a group may be only a fragment of its pathway.

1. Glucose 6-phosphate dehydrogenase, EC 1.1.1.363, 1.1.1.49
   D-Glucose 6-phosphate + NADP+ <=> 6-phospho-D-glucono-1,5-lactone + H+ + NADPH  (cytosol)
   Genes: k141_1977_345

2. 6-phosphogluconolactonase, EC 3.1.1.31
   6-phospho-D-glucono-1,5-lactone + H2O => 6-Phospho-D-gluconate + H+  (cytosol)
   Genes: k141_1250_34 or k141_1438_53 or k141_1977_344 or k141_1977_345

3. 6-phosphogluconate dehydratase, EC 4.2.1.12
   6-Phospho-D-gluconate => 2-Dehydro-3-deoxy-D-gluconate 6-phosphate + H2O  (cytosol)
   Genes: k141_741_144

4. 2-dehydro-3-deoxy-phosphogluconate aldolase, EC 4.1.2.14, 4.1.2.55
   2-Dehydro-3-deoxy-D-gluconate 6-phosphate => Glyceraldehyde 3-phosphate + Pyruvate  (cytosol)
   Genes: k141_579_42

5. Transaldolase, EC 2.2.1.2
   Glyceraldehyde 3-phosphate + Sedoheptulose 7-phosphate <=> D-Erythrose 4-phosphate + D-Fructose 6-phosphate  (cytosol)
   Genes: k141_1943_92

6. Sedoheptulose 1,7-bisphosphate D-glyceraldehyde-3-phosphate-lyase, EC 4.1.2.13
   Sedoheptulose 1,7-bisphosphate <=> Dihydroxyacetone phosphate + D-Erythrose 4-phosphate  (cytosol)
   Genes: k141_1943_38

7. Transketolase, EC 2.2.1.1
   D-Erythrose 4-phosphate + D-Xylulose 5-phosphate <=> D-Fructose 6-phosphate + Glyceraldehyde 3-phosphate  (cytosol)
   Genes: k141_538_12

8. Transketolase, EC 2.2.1.1
   Alpha-D-Ribose 5-phosphate + D-Xylulose 5-phosphate <=> Glyceraldehyde 3-phosphate + Sedoheptulose 7-phosphate  (cytosol)
   Genes: k141_538_12

9. Phosphofructokinase (s7p), EC 2.7.1.11
   ATP + Sedoheptulose 7-phosphate => ADP + H+ + Sedoheptulose 1,7-bisphosphate  (cytosol)
   Genes: k141_1555_54 or k141_1787_2 or k141_1982_8 or k141_741_128

10. Sedoheptulose-bisphosphatase, EC 3.1.3.11, 3.1.3.37
   H2O + Sedoheptulose 1,7-bisphosphate => Phosphate + Sedoheptulose 7-phosphate  (cytosol)
   Genes: k141_1977_353

11. Phosphogluconate dehydrogenase, EC 1.1.1.351, 1.1.1.44
   6-Phospho-D-gluconate + NADP+ => CO2 + NADPH + D-Ribulose 5-phosphate  (cytosol)
   Genes: k141_1977_346

12. Ribulose 5-phosphate 3-epimerase, EC 5.1.3.1
   D-Ribulose 5-phosphate <=> D-Xylulose 5-phosphate  (cytosol)
   Genes: k141_1250_192 or k141_1714_3

13. Ribose-5-phosphate isomerase, EC 5.3.1.6
   Alpha-D-Ribose 5-phosphate <=> D-Ribulose 5-phosphate  (cytosol)
   Genes: k141_538_11 or k141_741_88

14. Glucose 6 phosphate isomerase, EC 5.1.3.15, 5.3.1.9
   D-Glucose 6-phosphate <=> Beta D glucose 6 phosphate  (cytosol)
   Genes: k141_1555_284

15. Beta-D-Glucose-6-phosphate NADP+ 1-oxoreductase, EC 1.1.1.363, 1.1.1.49
   Beta D glucose 6 phosphate + NADP+ => 6-phospho-D-glucono-1,5-lactone + H+ + NADPH  (cytosol)
   Genes: k141_1977_345

16. PPM2_2
   2-deoxy-alpha-D-ribose 1-phosphate => 2-Deoxy-D-ribose 5-phosphate + 2 H+  (cytosol)
   Genes: k141_734_2